L-tryptophan degradation VI (via tryptamine) in an organism or community that the file does not name
Subsystem of GCA_002925905.1 (dienerlab/2026_strain_course), a genome-scale metabolic model of an organism or community that the file does not name. It holds 19 reactions and 4 genes.

- H2O + O2 + Tryptamine => NH3 + H2O2 + Indoleacetaldehyde in the cytosol. Tryptamine:oxygen oxidoreductase(deaminating)(flavin-containing) (EC 1.4.3.21, 1.4.3.4), encoded by PRDB01000002_1_4 or PRDB01000002_1_589 or PRDB01000002_1_98 or PRDB01000009_1_84.
- H2O + O2 + Indoleacetaldehyde => H+ + H2O2 + Indoleacetate in the cytosol. indole-3-acetaldehyde:oxygen oxidoreductase (EC 1.2.3.7), no gene assigned.
- H2O + O2 + Tyramine => NH3 + H2O2 + 4-Hydroxyphenylacetaldehyde in the cytosol. Tyramine:oxygen oxidoreductase(deaminating)(flavin-containing) (EC 1.4.3.21, 1.4.3.4), encoded by PRDB01000002_1_4 or PRDB01000002_1_589 or PRDB01000002_1_98 or PRDB01000009_1_84.
- H2O + O2 + Aminoacetone => NH3 + H2O2 + 2-Oxopropanal in the cytosol. Aminoacetone:oxygen oxidoreductase(deaminating)(flavin-containing) (EC 1.4.3.21, 1.4.3.4), encoded by PRDB01000002_1_4 or PRDB01000002_1_589 or PRDB01000002_1_98 or PRDB01000009_1_84.
- H2O + O2 + Arterenol => NH3 + H2O2 + 3,4-Dihydroxymandelaldehyde in the cytosol. 4-[(1R)-2-Amino-1-hydroxyethyl]-1,2-benzenediol:oxygen oxidoreductase(deaminating)(flavin-containing) (EC 1.4.3.21, 1.4.3.4), encoded by PRDB01000002_1_4 or PRDB01000002_1_589 or PRDB01000002_1_98 or PRDB01000009_1_84.
- H2O + O2 + Phenethylamine => NH3 + H2O2 + alpha-Tolualdehyde in the cytosol. Phenethylamine:oxygen oxidoreductase (deaminating) (EC 1.4.3.21, 1.4.3.4), encoded by PRDB01000002_1_4 or PRDB01000002_1_589 or PRDB01000002_1_98 or PRDB01000009_1_84.
- H2O + O2 + Serotonin => NH3 + H2O2 + 5-Hydroxyindoleacetaldehyde in the cytosol. 5-Hydroxytryptamine:oxygen oxidoreductase(deaminating)(flavin-containing) (EC 1.4.3.21, 1.4.3.4), encoded by PRDB01000002_1_4 or PRDB01000002_1_589 or PRDB01000002_1_98 or PRDB01000009_1_84.
- H2O + O2 + L-Adrenaline => H2O2 + 3,4-Dihydroxymandelaldehyde + Methanamine in the cytosol. 4-[(1R)-1-Hydroxy-2-(methylamino)ethyl]-1,2-benzenediol:oxygen oxidoreductase(deaminating)(flavin-containing) (EC 1.4.3.21, 1.4.3.4), encoded by PRDB01000002_1_4 or PRDB01000002_1_589 or PRDB01000002_1_98 or PRDB01000009_1_84.
- H2O + O2 + N-Acetylputrescine => NH3 + H2O2 + N4-Acetylaminobutanal in the cytosol. N-Acetylputrescine:oxygen oxidoreductase(deaminating)(flavin-containing) (EC 1.4.3.21, 1.4.3.4), encoded by PRDB01000002_1_4 or PRDB01000002_1_589 or PRDB01000002_1_98 or PRDB01000009_1_84.
- H2O + O2 + Dopamine => NH3 + H2O2 + Protocatechuatealdehyde in the cytosol. 4-(2-Aminoethyl)-1,2-benzenediol:oxygen oxidoreductase(deaminating)(flavin-containing) (EC 1.4.3.21, 1.4.3.4), encoded by PRDB01000002_1_4 or PRDB01000002_1_589 or PRDB01000002_1_98 or PRDB01000009_1_84.
- H2O + O2 + 3-Methylhistamine => NH3 + H2O2 + Methylimidazoleacetaldehyde in the cytosol. N-Methylhistamine:oxygen oxidoreductase (deaminating) (copper-containing) (EC 1.4.3.21, 1.4.3.4), encoded by PRDB01000002_1_4 or PRDB01000002_1_589 or PRDB01000002_1_98 or PRDB01000009_1_84.
- H2O + O2 + 3-Methoxytyramine => NH3 + H2O2 + 3-Methoxy-4-hydroxyphenylacetaldehyde in the cytosol. 3-Methoxytyramine:oxygen oxidoreductase (deaminating) (copper-containing) (EC 1.4.3.21, 1.4.3.4), encoded by PRDB01000002_1_4 or PRDB01000002_1_589 or PRDB01000002_1_98 or PRDB01000009_1_84.
- H2O + O2 + L-Normetanephrine => NH3 + H2O2 + 3-Methoxy-4-hydroxyphenylglycolaldehyde in the cytosol. L-Normetanephrine:oxygen oxidoreductase (deaminating) (copper-containing) (EC 1.4.3.21, 1.4.3.4), encoded by PRDB01000002_1_4 or PRDB01000002_1_589 or PRDB01000002_1_98 or PRDB01000009_1_84.
- H2O + O2 + L-Metanephrine => H2O2 + Methanamine + 3-Methoxy-4-hydroxyphenylglycolaldehyde in the cytosol. L-Metanephrine:oxygen oxidoreductase (deaminating) (flavin-containing) (EC 1.4.3.21, 1.4.3.4), encoded by PRDB01000002_1_4 or PRDB01000002_1_589 or PRDB01000002_1_98 or PRDB01000009_1_84.
- O2 + 3-Hydroxykynurenamine => NH3 + H2O2 + Quinoline-4,8-diol in the cytosol. 3-Hydroxykynurenamine:oxygen oxidoreductase(deaminating)(flavin-containing) (EC 1.4.3.21, 1.4.3.4), encoded by PRDB01000002_1_4 or PRDB01000002_1_589 or PRDB01000002_1_98 or PRDB01000009_1_84.
- O2 + 5-Hydroxykynurenamine => NH3 + H2O2 + Quinoline-4,6-diol in the cytosol. 5-Hydroxykynurenamine:oxygen oxidoreductase(deaminating)(flavin-containing) (EC 1.4.3.21, 1.4.3.4), encoded by PRDB01000002_1_4 or PRDB01000002_1_589 or PRDB01000002_1_98 or PRDB01000009_1_84.
- H2O + O2 + Didemethylcitalopram => NH3 + H2O2 + Citalopram aldehyde in the cytosol. didemethylcitalopram:oxygen oxidoreductase(deaminating)(flavin-containing) (EC 1.4.3.21, 1.4.3.4), encoded by PRDB01000002_1_4 or PRDB01000002_1_589 or PRDB01000002_1_98 or PRDB01000009_1_84.
- H2O + O2 + Citalopram => H2O2 + Citalopram aldehyde + (CH3)2NH in the cytosol. Citalopram:oxygen oxidoreductase(deaminating)(flavin-containing) (EC 1.4.3.21, 1.4.3.4), encoded by PRDB01000002_1_4 or PRDB01000002_1_589 or PRDB01000002_1_98 or PRDB01000009_1_84.
- H2O + O2 + Demethylcitalopram => H2O2 + Methanamine + Citalopram aldehyde in the cytosol. Demethylcitalopram:oxygen oxidoreductase(deaminating)(flavin-containing) (EC 1.4.3.21, 1.4.3.4), encoded by PRDB01000002_1_4 or PRDB01000002_1_589 or PRDB01000002_1_98 or PRDB01000009_1_84.